N-Glycan biosynthesis in Streptomyces coelicolor (strain ATCC BAA-471 / A3(2) / M145)
Subsystem of Path2Models BMID000000140248, a genome-scale metabolic model of Streptomyces coelicolor (strain ATCC BAA-471 / A3(2) / M145). It holds 1 reaction and 2 genes.
The model assigns no subsystems; reactions are grouped by the KEGG pathway of their KEGG reaction, so a group may be only a fragment of its pathway. Arrows are two-way because the pipeline did not curate directions.

- H(+) + GDP-alpha-D-mannose + Dolichyl phosphate <-> Dolichyl phosphate D-mannose + GDP(2-) in the intracellular. GDPmannose:dolichyl-phosphate O-beta-D-mannosyltransferase (EC 2.4.1.83), encoded by SCO1423 or SCO4658. KEGG R01009.